# Biosynthesis of nucleotide sugars - Peptostreptococcaceae bacterium oral taxon 929
KEGG pathway pbq01250
Organism: Peptostreptococcaceae bacterium oral taxon 929 (Prokaryotes > Bacteria > Clostridia > unclassified Peptostreptococcaceae)
Projected from a reference pathway through KEGG orthologs, so not all of it need apply to this organism.
Only part of this genome's gene assignments is listed here.
Class: Pathway map

[UDP-MurNAc biosynthesis, Fru-6P => UDP-MurNAc (module M00995, complete in this genome)]
Step 1: D-Fructose 6-phosphate => D-Glucosamine 6-phosphate. L-Glutamine + D-Fructose 6-phosphate <=> L-Glutamate + D-Glucosamine 6-phosphate (R00768, EC 2.6.1.16). Catalysed by glutamine---fructose-6-phosphate transaminase (isomerizing): glmS (C3V37_03220).
Step 2: D-Glucosamine 6-phosphate => alpha-D-Glucosamine 1-phosphate. alpha-D-Glucosamine 1-phosphate <=> D-Glucosamine 6-phosphate (R02060, EC 5.4.2.10). Catalysed by phosphoglucosamine mutase: glmM (C3V37_02525).
Step 3: alpha-D-Glucosamine 1-phosphate => N-Acetyl-alpha-D-glucosamine 1-phosphate. Acetyl-CoA + alpha-D-Glucosamine 1-phosphate <=> CoA + N-Acetyl-alpha-D-glucosamine 1-phosphate (R05332, EC 2.3.1.157). Catalysed by bifunctional UDP-N-acetylglucosamine pyrophosphorylase / glucosamine-1-phosphate N-acetyltransferase: glmU (C3V37_00515).
Step 4: N-Acetyl-alpha-D-glucosamine 1-phosphate => UDP-N-acetyl-alpha-D-glucosamine. UTP + N-Acetyl-alpha-D-glucosamine 1-phosphate <=> Diphosphate + UDP-N-acetyl-alpha-D-glucosamine (R00416, EC 2.7.7.23). Catalysed by bifunctional UDP-N-acetylglucosamine pyrophosphorylase / glucosamine-1-phosphate N-acetyltransferase: glmU.
Step 5: UDP-N-acetyl-alpha-D-glucosamine => UDP-N-acetyl-3-(1-carboxyvinyl)-D-glucosamine. Phosphoenolpyruvate + UDP-N-acetyl-alpha-D-glucosamine <=> UDP-N-acetyl-3-(1-carboxyvinyl)-D-glucosamine + Orthophosphate (R00660, EC 2.5.1.7). Catalysed by UDP-N-acetylglucosamine 1-carboxyvinyltransferase: murA (C3V37_03565).
Step 6: UDP-N-acetyl-3-(1-carboxyvinyl)-D-glucosamine => UDP-N-acetylmuramate. UDP-N-acetylmuramate + NAD+ <=> UDP-N-acetyl-3-(1-carboxyvinyl)-D-glucosamine + NADH + H+ (R03191, EC 1.3.1.98). Catalysed by UDP-N-acetylmuramate dehydrogenase: C3V37_06920. Alternatively: UDP-N-acetylmuramate + NADP+ <=> UDP-N-acetyl-3-(1-carboxyvinyl)-D-glucosamine + NADPH + H+ (R03192, EC 1.3.1.98). Catalysed by UDP-N-acetylmuramate dehydrogenase: C3V37_06920.

[UDP-ManNAcA biosynthesis, UDP-GlcNAc => UDP-ManNAcA (module M01014, complete in this genome)]
Step 1: UDP-N-acetyl-alpha-D-glucosamine <=> UDP-N-acetyl-D-mannosamine (R00420, EC 5.1.3.14). Catalysed by UDP-N-acetylglucosamine 2-epimerase (non-hydrolysing): C3V37_03085.
Step 2: UDP-N-acetyl-D-mannosamine => UDP-N-acetyl-D-mannosaminouronate. UDP-N-acetyl-D-mannosamine + 2 NAD+ + H2O <=> UDP-N-acetyl-D-mannosaminouronate + 2 NADH + 2 H+ (R03317, EC 1.1.1.336). Catalysed by UDP-N-acetyl-D-mannosaminuronic acid dehydrogenase: C3V37_00670.

[UDP-Glc biosynthesis, Glc => UDP-Glc (module M00549, partly present)]
Step 1: alpha-D-Glucose => alpha-D-Glucose 6-phosphate. Reaction R01786 or R02189.
Step 2: alpha-D-Glucose 6-phosphate => D-Glucose 1-phosphate. D-Glucose 1-phosphate <=> alpha-D-Glucose 6-phosphate (R00959, EC 5.4.2.2). Catalysed by phosphoglucomutase: C3V37_00260.
Step 3: D-Glucose 1-phosphate => UDP-glucose. UTP + D-Glucose 1-phosphate <=> Diphosphate + UDP-glucose (R00289, EC 2.7.7.9). Catalysed by UTP--glucose-1-phosphate uridylyltransferase: galU (C3V37_03215).

[Further reactions]
- alpha-D-Glucose 6-phosphate <=> D-Fructose 6-phosphate (R13199, EC 5.3.1.9). Catalysed by glucose-6-phosphate isomerase: C3V37_04615.

[Modules complete in this genome]
- UDP-GlcNAc biosynthesis, prokaryotes, Fru-6P => UDP-GlcNAc (M00909)
- UDP-MurNAc biosynthesis, Fru-6P => UDP-MurNAc (M00995)
- UDP-ManNAcA biosynthesis, UDP-GlcNAc => UDP-ManNAcA (M01014)
